Organism: Bos taurus
Category: Metabolic

Summary
A triglyceride (TG, triacylglycerol, TAG, or triacylglyceride) is an ester derived from glycerol and three fatty acids. Triglycerides are the main constituents of body fat in humans and other animals, as well as vegetable fat. They are also present in the blood to enable the bidirectional transference of adipose fat and blood glucose from the liver, and are a major component of human skin oils (Wikipedia). De novo biosynthesis of triglycerides is also known as the phosphatidic acid pathway, and it is mainly associated with the liver and adipose tissue. All membrane-localized enzymes are coloured dark green in the image. First, dihydroxyacetone phosphate (or glycerone phosphate) from glycolysis is used by the cytosolic enzyme glycerol-3-phosphate dehydrogenase [NAD(+)] to synthesize sn-glycerol 3-phosphate. Second, the mitochondrial outer membrane enzyme glycerol-3-phosphate acyltransferase esterifies an acyl-group to the sn-1 position of sn-glycerol 3-phosphate to form 1-acyl-sn-glycerol 3-phosphate (lysophosphatidic acid or LPA). The next three steps are localized to the endoplasmic reticulum membrane. The enzyme 1-acyl-sn-glycerol-3-phosphate acyltransferase converts LPA into phosphatidic acid (1,2-diacyl-sn-glycerol 3-phosphate) by esterifying an acyl-group to the sn-2 position of the glycerol backbone. Next, magnesium-dependent phosphatidate phosphatase catalyzes the conversion of phosphatidic acid into diacylglycerol. Last, the enzyme diacylglycerol O-acyltransferase synthesizes triacylglycerol from diacylglycerol and a fatty acyl-CoA.

Proteins
Glycerol-3-phosphate dehydrogenase [NAD(+)], cytoplasmic (GPD1, Q5EA88); Dihydroxyacetone phosphate acyltransferase (GNPAT, A4IF87); Lipin 1 (LPIN1, E1BPE8); Diacylglycerol O-acyltransferase 1 (DGAT1, Q8MK44); 1-acyl-sn-glycerol-3-phosphate acyltransferase alpha (AGPAT1, Q95JH2)

Metabolites
Anteisoheneicosanoyl-CoA; Coenzyme A; DG(a-21:0/i-14:0/0:0); Dihydroxyacetone phosphate; Glycerol 3-phosphate; Hydrogen Ion; Isoheptadecanoyl-CoA; Isotetradecanoyl-CoA; LPA(a-21:0/0:0); NAD; NADH; PA(a-21:0/i-14:0); Phosphate; TG(a-21:0/i-14:0/i-17:0); Water

Reactions
1. NADH + Dihydroxyacetone phosphate + Hydrogen Ion => NAD + Glycerol 3-phosphate; enzyme: Glycerol-3-phosphate dehydrogenase [NAD(+)], cytoplasmic (GPD1)
2. Anteisoheneicosanoyl-CoA + Glycerol 3-phosphate => Coenzyme A + LPA(a-21:0/0:0); enzyme: Dihydroxyacetone phosphate acyltransferase (GNPAT)
3. Transport: LPA(a-21:0/0:0) [Mitochondrial Outer Membrane] => LPA(a-21:0/0:0) [Endoplasmic Reticulum Membrane]
4. Isotetradecanoyl-CoA + LPA(a-21:0/0:0) => Coenzyme A + PA(a-21:0/i-14:0); enzyme: 1-acyl-sn-glycerol-3-phosphate acyltransferase alpha (AGPAT1)
5. Water + PA(a-21:0/i-14:0) => DG(a-21:0/i-14:0/0:0) + Phosphate; enzyme: Lipin 1 (LPIN1)
6. Isoheptadecanoyl-CoA + DG(a-21:0/i-14:0/0:0) => Coenzyme A + TG(a-21:0/i-14:0/i-17:0); enzyme: Diacylglycerol O-acyltransferase 1 (DGAT1)

Linked pathways
Glycolysis via Dihydroxyacetone phosphate

Pathway: De Novo Triacylglycerol Biosynthesis TG(a-21:0/i-14:0/i-17:0) (SMP0110614, PW111657)